Alanine and aspartate metabolism in Acinetobacter baumannii AB 1582 8
Subsystem of AGORA2 Acinetobacter baumannii AB 1582 8, a genome-scale metabolic model of Acinetobacter baumannii AB 1582 8, version 2.01. It holds 10 reactions and 19 genes.

- L-alanine <-> D-alanine in the cytosol. Alanine Racemase (EC 5.1.1.1), encoded by 1221245.3.242.peg or 1221245.3.2306.peg.
- 2 D-alanine + ATP -> ADP + D-Alanyl-D-alanine + proton + hydrogenphosphate in the cytosol. D-alanine--D-alanine ligase (EC 6.3.2.4), no gene assigned.
- D-alanine + Flavin adenine dinucleotide oxidized + Water -> Flavin adenine dinucleotide reduced + Ammonium + Pyruvate in the cytosol. D-Amino acid dehydrogenase (EC 1.4.99.1), encoded by B741_RS0112360 or B741_RS0102120.
- 2-methyl-3-oxopropanoate + L-alanine <-> (S)-3-aminoisobutyric acid + Pyruvate in the cytosol. ala-L[c]:3-oxopropanoate aminotransferase (EC 2.6.1.18), encoded by B741_RS0101545.
- N(omega)-(L-Arginino)succinate <-> L-arginine + Fumarate in the cytosol. Argininosuccinate Lyase (EC 4.3.2.1), encoded by 1221245.3.1408_25.peg or 1221245.3.3505_26.peg.
- L-aspartate + ATP + L-citrulline -> AMP + N(omega)-(L-Arginino)succinate + proton + Diphosphate in the cytosol. Argininosuccinate Synthase (EC 6.3.4.5), encoded by 1221245.3.3642_23.peg.
- L-aspartate + ATP + L-glutamine + Water -> AMP + L-asparagine + L-glutamate + proton + Diphosphate in the cytosol. Asparagine Synthase (Glutamine-Hydrolysing) (EC 6.3.5.4), encoded by B741_RS0108475.
- L-asparagine + Water -> L-aspartate + Ammonium in the cytosol. L-Asparagine Amidohydrolase / Cyanoamino Acid Metabolism / Nitrogen Metabolism Ec:3.5.1.1 Ec:3.5.1.38, encoded by 1221245.3.721_16.peg or 1221245.3.902_15.peg.
- L-aspartate -> Fumarate + Ammonium in the cytosol. L-aspartase (EC 4.3.1.1), encoded by B741_RS0100180.
- 2-Oxoglutarate + L-aspartate <-> L-glutamate + Oxaloacetate in the cytosol. Aspartate Transaminase (EC 2.6.1.1), encoded by 1221245.3.2121.peg or 1221245.3.276.peg or 1221245.3.2782.peg or 1221245.3.2797.peg or 1221245.3.2859.peg or 1221245.3.3769.peg or 1221245.3.3824.peg.

Genes: 1221245.3.242.peg, 1221245.3.2306.peg, 1221245.3.1408_25.peg, 1221245.3.3505_26.peg, 1221245.3.3642_23.peg, B741_RS0108475, B741_RS0100180, 1221245.3.2121.peg, 1221245.3.276.peg, 1221245.3.2782.peg, 1221245.3.2797.peg, 1221245.3.2859.peg, 1221245.3.3769.peg, 1221245.3.3824.peg, B741_RS0112360, B741_RS0102120, B741_RS0101545, 1221245.3.721_16.peg, 1221245.3.902_15.peg